One subsystem of 2702.164 (emmamglass/bacterialvaginosis_interactions), a genome-scale metabolic model of Gardnerella vaginalis: 6 reactions and 4 genes.
The model file names no subsystems; reactions are grouped by the subsystem or pathway that their identifiers have in BiGG, VMH, KEGG or MetaCyc, so a group may be only a fragment of its pathway.
The model names genes by KEGG entries, such as vir:X953_15095. These are probably homologs, not this organism's own genes.

reaction | equation | compartment | EC | gene rule | PMID
Sulfatide sulfohydrolase | Sulfatide + H2O <-> Cerebroside + Sulfate + H+ | cytosol | 3.1.6.1, 3.1.6.8 | vir:X953_15095 | -
Acylneuraminyl hydrolase | 5-acetamido-3,5-dideoxy-D-glycero-beta-D-galacto-non-2-ulopyranosonate + Cerebroside <-> GM4 + H2O | cytosol | 3.2.1.18 | bbi:BBIF_1734 or gvh:HMPREF9231_0063 | -
R06099 | LacCer + H2O <-> alpha-D-Galactose + Glucocerebroside | cytosol | 3.2.1.23 | lrs:PX52LOC_03356 | -
Sphinganine:NADP+ 3-oxidoreductase | Sphinganine + NADP <-> 3-Dehydrosphinganine + NADPH + H+ | cytosol | 1.1.1.102 | - | -
Palmitoyl-CoA:L-serine C-palmitoyltransferase (decarboxylating) | L-Serine + H+ + Palmitoyl-CoA <-> 3-Dehydrosphinganine + CoA + CO2 | cytosol | 2.3.1.50 | - | -
Sphinganine Kinase | ATP + Sphinganine <-> ADP + H+ + Sphinganine 1-phosphate | cytosol | 2.7.1.91 | - | -

Subsystem: Sphingolipid metabolism